Prokaryote_Universal (emmamglass/reconstructor): glucosinolate biosynthesis from hexahomomethionine
Organism: an organism or community that the file does not name
13 reactions.
The model file names no subsystems; reactions are grouped by the subsystem or pathway that their identifiers have in BiGG, VMH, KEGG or MetaCyc, so a group may be only a fragment of its pathway.

reaction | equation | compartment | EC | gene rule | PMID
rxn43025_c | 2 O2 + Hexahomomethionine + 2 Red-NADPH-Hemoprotein-Reductases ⇌ 3 H2O + CO2 + 2 H+ + 2 Flavin + 9-Methylthiononanaldoxime | cytosol | - | - | -
rxn40952_c | O2 + 9-Methylthiononanaldoxime + Red-NADPH-Hemoprotein-Reductases ⇌ H2O + 2 H+ + Flavin + 1-(methylsulfanyl)-9-aci-nitrononane | cytosol | - | - | -
rxn21806_c: RXN-11419 | H2O + NADP + 9-Methylthiononanaldoxime ⇌ NADPH + 2 H+ + 1-(methylsulfanyl)-9-aci-nitrononane | cytosol | - | - | -
rxn21807_c: RXN-11419 | H2O + NADP + 9-Methylthiononanaldoxime ⇌ NADPH + 2 H+ + 1-(methylsulfanyl)-9-aci-nitrononane | cytosol | - | - | -
rxn21816_c: RXN-11427 | GSH + H+ + 1-(methylsulfanyl)-9-aci-nitrononane ⇌ H2O + (E)-1-(glutathion-S-yl)-N-hydroxy-omega-(methylsulfanyl)nonan-1-imine | cytosol | - | - | -
rxn21824_c: RXN-11435 | H2O + (E)-1-(glutathion-S-yl)-N-hydroxy-omega-(methylsulfanyl)nonan-1-imine ⇌ L-Glutamate + (E)-1-(L-cysteinylglycin-S-yl)-N-hydroxy-omega-(methylsulfanyl)nonan-1-imine | cytosol | - | - | -
rxn21833_c: RXN-11443 | H2O + (E)-1-(L-cysteinylglycin-S-yl)-N-hydroxy-omega-(methylsulfanyl)nonan-1-imine ⇌ H+ + L-Serylglycine + (Z)-N-hydroxy-9-(methylsulfanyl)nonimidothioate | cytosol | - | - | -
rxn27054_c: Rxnqt-4328.C | H+ + (Z)-N-hydroxy-9-(methylsulfanyl)nonimidothioate + UDP-GLUCOSE ⇌ UDP + 8-(methylsulfanyl)octyl-desulfoglucosinolate | cytosol | 2.4.1.195 | - | -
rxn27059_c: Rxnqt-4333.C | 3-phosphoadenylylsulfate + 8-(methylsulfanyl)octyl-desulfoglucosinolate → Adenosine 3-5-bisphosphate + H+ + 8-Methylthiooctyl glucosinolate | cytosol | 2.8.2.- | - | -
rxn44557_c | NADPH + O2 + H+ + 8-Methylthiooctyl glucosinolate ⇌ H2O + NADP + Glucohirsutin | cytosol | - | - | -
rxn37543_c: Rxnqt-4328.C.Metaexp.Cpd-12575 | UDP-glucose + H+ + (Z)-N-hydroxy-9-(methylsulfanyl)nonimidothioate ⇌ UDP + 8-(methylsulfanyl)octyl-desulfoglucosinolate | cytosol | 2.4.1.195 | - | -
rxn47415_c | H2O + (E)-1-(L-cysteinylglycin-S-yl)-N-hydroxy-omega-(methylsulfanyl)nonan-1-imine ⇌ Glycine + (E)-1-(L-cystein-S-yl)-N-hydroxy-omega-(methylsulfanyl)nonan-1-imine | cytosol | - | - | -
rxn27045_c: Rxnqt-4323.C | H2O + (E)-1-(L-cystein-S-yl)-N-hydroxy-omega-(methylsulfanyl)nonan-1-imine → NH3 + Pyruvate + H+ + (Z)-N-hydroxy-9-(methylsulfanyl)nonimidothioate | cytosol | 4.4.1.- | - | -